Organism: Saccharomyces cerevisiae S288C
Source: YMDB

## Proteins
Probable 1-acyl-sn-glycerol-3-phosphate acyltransferase (SLC1, YDL052C, P33333); Glycerol-3-phosphate O-acyltransferase 1 (GPT1, YBL011W, P32784); Glycerol-3-phosphate O-acyltransferase 2 (GPT2, YKR067W, P36148); Lysophospholipid acyltransferase (ALE1, YOR175C, Q08548); CDP-diacylglycerol--glycerol-3-phosphate 3-phosphatidyltransferase (PGS1, YCL004W, P25578); Phosphatidate cytidylyltransferase (CDS1, YBR029C, P38221); Cardiolipin synthase (CRD1, YDL142C, Q07560); Lipase 5 (TGL5, YOR081C, Q12043); Lipase 4 (TGL4, YKR089C, P36165); Phosphatidylglycerophosphatase GEP4, mitochondrial (GEP4, YHR100C, P38812); Taz1p (N1NWI7); Cld1p (N1P9W4); Mitochondrial distribution and morphology protein 35 (MDM35, YKL053C-A, O60200); Mitochondrial distribution and morphology protein 10 (MDM10, YAL010C, P18409); Maintenance of mitochondrial morphology protein 1 (MMM1, YLL006W, P41800); Mitochondrial distribution and morphology protein 34 (MDM34, YGL219C, P53083); Phosphatidate cytidylyltransferase, mitochondrial (TAM41, YGR046W, P53230); Protein UPS1, mitochondrial (UPS1, YLR193C, Q05776); Lysophosphatidic acid:oleoyl-CoA acyltransferase 1 (LOA1, YPR139C, Q06508); Mitochondrial distribution and morphology protein 12 (MDM12, YOL009C, Q92328)

## Metabolites
Coenzyme A; Glycerol 3-phosphate; Pyrophosphate; LPA(16:0/0:0); Cytidine triphosphate; Palmityl-CoA; Dihydroxyacetone phosphate; Cytidine monophosphate; NADPH; NADP; hexadec-2-enoyl-CoA; palmitoyl-CoA; hydron; water; phosphate; PA(16:0/16:1(9Z)); CL(14:0/14:1(9Z)/16:1(11Z)/16:1(9Z)); 1-MLCL(0:0/16:0/16:0/16:0); 2-MLCL(16:0/16:0/16:0/0:0); CDP-DG(14:0/14:1(9Z)); CDP-DG(16:1(11Z)/16:1(9Z)); PA(14:0/14:1(9Z)); PGP(16:0/16:0); PG(16:0/16:0); Glycerone phosphate

## Reactions of these enzymes among the pathway's metabolites
1. PA(14:0/14:1(9Z)) + Hydrogen Ion + Cytidine triphosphate => Pyrophosphate + CDP-DG(14:0/14:1(9Z)); enzyme: Phosphatidate cytidylyltransferase (CDS1), Phosphatidate cytidylyltransferase, mitochondrial (TAM41)
2. CDP-DG(14:0/14:1(9Z)) + Glycerol 3-phosphate => PGP(16:0/16:0) + Hydrogen Ion + Cytidine monophosphate; enzyme: CDP-diacylglycerol--glycerol-3-phosphate 3-phosphatidyltransferase (PGS1)
3. PGP(16:0/16:0) + water => phosphate + PG(16:0/16:0); enzyme: Phosphatidylglycerophosphatase GEP4, mitochondrial (GEP4)
4. PG(16:0/16:0) + CDP-DG(16:1(11Z)/16:1(9Z)) => Cytidine monophosphate + Hydrogen Ion + CL(14:0/14:1(9Z)/16:1(11Z)/16:1(9Z)); enzyme: Cardiolipin synthase (CRD1)
5. CL(14:0/14:1(9Z)/16:1(11Z)/16:1(9Z)) => 1-MLCL(0:0/16:0/16:0/16:0); enzyme: Cld1p (N1P9W4)
6. 2-MLCL(16:0/16:0/16:0/0:0) => CL(14:0/14:1(9Z)/16:1(11Z)/16:1(9Z)); enzyme: Taz1p (N1NWI7)

Pathway: Cardiolipin Biosynthesis CL(14:0/14:1(9Z)/16:1(11Z)/16:1(9Z)) (PW008558)